Murein Biosynthesis in an organism or community that the file does not name
Subsystem of SRR9220035.asm1 (Gibbons-Lab/2021_microbiome_course_data), a genome-scale metabolic model of an organism or community that the file does not name. It holds 6 reactions and 4 genes.
The model file names no subsystems; reactions are grouped by the subsystem or pathway that their identifiers have in BiGG, VMH, KEGG or MetaCyc, so a group may be only a fragment of its pathway.

1. N-Acetylneuraminate pyruvate-lyase, EC 2.5.1.56
   N-Acetyl-D-mannosamine + H2O + Phosphoenolpyruvate <-> N-Acetylneuraminate + Phosphate  (cytosol)

2. Murein D,D-carboxypeptidase (murein5p3p) (periplasm), EC 3.4.16.4
   H2O + Two linked disacharide pentapeptide and tripeptide murein units (uncrosslinked, middle of chain) -> D-Alanine + Two linked disacharide tetrapeptide and tripeptide murein units (uncrosslinked, middle of chain)  (periplasm)

3. Murein polymerizing transglycosylase
   2 Undecaprenyl-diphospho-N-acetylmuramoyl-(N-acetylglucosamine)-L-ala-D-glu-meso-2,6-diaminopimeloyl-D-ala-D-ala [cytosol] -> 2 H+ [cytosol] + Two linked disacharide pentapeptide murein units (uncrosslinked, middle of chain) [periplasm] + 2 Undecaprenyl diphosphate [cytosol]
   Genes: k141_13_48 or k141_28_54 or k141_31_1145 or k141_31_81 or (k141_13_48 and k141_31_81) or (k141_31_1145 and k141_31_81)

4. Murein crosslinking transpeptidase 1A:(A2pm->D-ala) (periplasm)
   Two linked disacharide pentapeptide murein units (uncrosslinked, middle of chain) -> D-Alanine + Two disacharide linked murein units, pentapeptide crosslinked tetrapeptide (A2pm->D-ala) (middle of chain)  (periplasm)
   Genes: k141_13_48 or k141_28_54 or k141_31_1145

5. Murein L,D-carboxypeptidase (murein5px4p) (periplasm), EC 3.4.17.13
   H2O + Two disacharide linked murein units, pentapeptide crosslinked tetrapeptide (A2pm->D-ala) (middle of chain) -> D-Alanyl-D-alanine + Two disacharide linked murein units, tripeptide crosslinked tetrapeptide (A2pm->D-ala) (middle of chain)  (periplasm)

6. Murein crosslinking transpeptidase 1B:(A2pm->A2pm) (periplasm)
   Two linked disacharide pentapeptide murein units (uncrosslinked, middle of chain) -> D-Alanyl-D-alanine + Two disacharide linked murein units, pentapeptide corsslinked tripeptide (A2pm->A2pm) (middle of chain)  (periplasm)
   Genes: k141_13_48 or k141_28_54 or k141_31_1145

Genes: k141_13_48, k141_28_54, k141_31_1145, k141_31_81